AGORA2 Aeromonas dhakensis 173: Purine catabolism
Organism: Aeromonas dhakensis 173
17 reactions and 33 genes.

- 5-amino-1-(5-phospho-D-ribosyl)imidazole-4-carboxylate + H+ => 5-amino-1-(5-phospho-D-ribosyl)imidazole + CO2 in the cytosol. 5aizc decarboxylase (EC 4.1.1.21), encoded by ((F879_RS0116520 or F879_RS0102525) and F879_RS0116515) or F879_RS0116515 or (F879_RS0102525 or F879_RS0116520).
- 5-Hydroxyisourate + H2O <=> 5-Hydroxy-2-oxo-4-ureido-2,5-dihydro-1H-imidazole-5-carboxylate + H+ in the cytosol. 5-Hydroxyisourate amidohydrolase, encoded by F879_RS0104355 or WP_017778836.1 or WP_017779758.1.
- Adenosine + H2O + H+ => Inosine + Ammonium in the cytosol. Adenosine Deaminase (EC 3.5.4.4), encoded by F879_RS0104105 or WP_017778607.1 or F879_RS0102470 or WP_017778809.1.
- Inosine + phosphate <=> Hypoxanthine + alpha-D-Ribose 1-phosphate in the cytosol. Purine-Nucleoside Phosphorylase (Inosine) (EC 2.4.2.1, 2.4.2.15), encoded by (F879_RS0117140 or F879_RS0120855 or F879_RS0109340) or (WP_017780915.1 or WP_005305092.1).
- Deoxyinosine + phosphate <=> 2-Deoxy-D-ribose 1-phosphate + Hypoxanthine in the cytosol. Purine-Nucleoside Phosphorylase (Deoxyinosine) (EC 2.4.2.1, 2.4.2.4), encoded by (F879_RS0120855 or F879_RS0109340 or F879_RS0117140) or (WP_005305092.1 or WP_017780915.1).
- 2-deoxyadenosine + phosphate <=> 2-Deoxy-D-ribose 1-phosphate + Adenine in the cytosol. Purine-Nucleoside Phosphorylase (Deoxyadenosine) (EC 2.4.2.1), encoded by (F879_RS0120855 or F879_RS0109340 or F879_RS0117140) or (WP_017780915.1 or WP_005305092.1).
- Deoxyguanosine + phosphate <=> 2-Deoxy-D-ribose 1-phosphate + Guanine in the cytosol. Purine-Nucleoside Phosphorylase (Deoxyguanosine) (EC 2.4.2.1, 2.4.2.4), encoded by (F879_RS0117140 or F879_RS0109340 or F879_RS0120855) or (WP_005305092.1 or WP_017780915.1).
- Guanine + H2O + H+ => Ammonium + Xanthine in the cytosol. Guanine Deaminase (EC 3.5.4.3), encoded by (F879_RS0121400 or WP_017780979.1) or (F879_RS0104105 or WP_017778809.1 or F879_RS0102470 or WP_017778607.1).
- 5-Phospho-alpha-D-ribose 1-diphosphate + Xanthine => Diphosphate + Xanthosine 5-phosphate in the cytosol. xanthine phosphoribosyltransferase (EC 2.4.2.22, 2.4.2.8), encoded by F879_RS0117780 or F879_RS0121820 or WP_005297888.1.
- H2O + NAD+ + Xanthine => H+ + NADH + Urate in the cytosol. Xanthine:NAD+ Oxidoreductase (EC 1.17.1.4), encoded by F879_RS0105385 and F879_RS0105380 and F879_RS0105390.
- Guanosine + phosphate <=> Guanine + alpha-D-Ribose 1-phosphate in the cytosol. Purine-Nucleoside Phosphorylase (Guanosine) (EC 2.4.2.1, 2.4.2.15), encoded by (F879_RS0109340 or F879_RS0120855 or F879_RS0117140) or (WP_005305092.1 or WP_017780915.1).
- Nebularine + phosphate <=> Purine + alpha-D-Ribose 1-phosphate in the cytosol. Purine nucleoside:orthophosphate ribosyltransferase, encoded by WP_005305092.1 or WP_017780915.1.
- Adenosine + H2O => Adenine + D-ribose in the cytosol. adenosine hydrolase (EC 3.2.2.8), encoded by (F879_RS0119105 or F879_RS0110195) or (F879_RS0107390 or WP_005299415.1).
- allantoate + H2O <=> (-)-Ureidoglycolate + Urea in the cytosol. Allantoate amidinohydrolase (EC 3.5.3.4), encoded by WP_017778482.1.
- H2O + Ureidoglycine <=> Ammonium + (-)-Ureidoglycolate in the cytosol. Ureidoglycine aminohydrolase (EC 3.5.3.26), encoded by WP_026141480.1 or WP_017780222.1.
- H2O + IMP => Inosine + phosphate in the cytosol. 5-Nucleotidase (IMP) (EC 3.1.3.5, 3.1.3.99), encoded by F879_RS0105050 or F879_RS0113260 or F879_RS0106935.
- 5-Ureido-4-imidazole carboxylate + H2O + 2 H+ <=> 4-Amino-5-imidazolecarboxylic acid + CO2 + Ammonium in the cytosol. 5-Ureido-4-imidazole carboxylate hydrolase, encoded by WP_017780222.1 or WP_026141480.1.